# Cardiolipin Biosynthesis CL(i-12:0/a-17:0/i-19:0/i-12:0) (SMP0050330, PW051238)

Organism: Homo sapiens
Category: Disease

## Description
Cardiolipin (CL) is an important component of the inner mitochondrial membrane where it constitutes about 20% of the total lipid composition. It is essential for the optimal function of numerous enzymes that are involved in mitochondrial energy metabolism. (Wikipedia) Cardiolipin biosynthesis occurs mainly in the mitochondria, but there also exists an alternative synthesis route for CDP-diacylglycerol that takes place in the endoplasmic reticulum. This second route may supplement this pathway. All membrane-localized enzymes are coloured dark green in the image. First, dihydroxyacetone phosphate (or glycerone phosphate) from glycolysis is used by the cytosolic enzyme glycerol-3-phosphate dehydrogenase [NAD(+)] to synthesize sn-glycerol 3-phosphate. Second, the mitochondrial outer membrane enzyme glycerol-3-phosphate acyltransferase esterifies an acyl-group to the sn-1 position of sn-glycerol 3-phosphate to form 1-acyl-sn-glycerol 3-phosphate (lysophosphatidic acid or LPA). Third, the enzyme 1-acyl-sn-glycerol-3-phosphate acyltransferase converts LPA into phosphatidic acid (PA or 1,2-diacyl-sn-glycerol 3-phosphate) by esterifying an acyl-group to the sn-2 position of the glycerol backbone. PA is then transferred to the inner mitochondrial membrane to continue cardiolipin synthesis. Fourth, magnesium-dependent phosphatidate cytidylyltransferase catalyzes the conversion of PA into CDP-diacylglycerol. Fifth, CDP-diacylglycerol--glycerol-3-phosphate 3-phosphatidyltransferase synthesizes phosphatidylglycerophosphate (PGP). Sixth, phosphatidylglycerophosphatase and protein-tyrosine phosphatase dephosphorylates PGP to form phosphatidylglycerol (PG). Last, cardiolipin synthase catalyzes the synthesis of cardiolipin by transferring a phosphatidyl group from a second CDP-diacylglycerol to PG. It requires a divalent metal cation cofactor. Newly synthesized cardiolipins undergo remodeling, a process carried out by the enzyme tafazzin. A mutated tafazzin gene disrupts this post-synthetic remodeling and causes Barth syndrome (BTHS), an X-linked human disease (PMID: 16973164). BTHS patients seem to lack acyl specificity and consequently, many potential cardiolipin species can exist (PMID: 16226238).

## Proteins
Phosphatidate cytidylyltransferase 2 (CDS2, O95674); Cardiolipin synthase (CRLS1, Q9UJA2); CDP-diacylglycerol--glycerol-3-phosphate 3-phosphatidyltransferase, mitochondrial (PGS1, Q32NB8); Glycerol-3-phosphate acyltransferase 1, mitochondrial (GPAM, Q9HCL2); Glycerol-3-phosphate dehydrogenase [NAD(+)], cytoplasmic (GPD1, P21695); Phosphatidylglycerophosphatase and protein-tyrosine phosphatase 1 (PTPMT1, Q8WUK0); 1-acyl-sn-glycerol-3-phosphate acyltransferase epsilon (AGPAT5, Q9NUQ2)

## Metabolites
Anteisoheptadecanoyl-CoA; CDP-DG(i-12:0/a-17:0); CDP-DG(i-19:0/i-12:0); CL(i-12:0/a-17:0/i-19:0/i-12:0); Coenzyme A; Cytidine monophosphate; Cytidine triphosphate; Dihydroxyacetone phosphate; Glycerol 3-phosphate; Hydrogen Ion; Isododecanoyl-CoA; LPA(i-12:0/0:0); NAD; NADH; PA(i-12:0/a-17:0); PG(i-12:0/a-17:0); PGP(i-12:0/a-17:0); Phosphate; Pyrophosphate; Water

## Reactions and transport
1. NADH + Dihydroxyacetone phosphate + Hydrogen Ion => NAD + Glycerol 3-phosphate; catalyst: Glycerol-3-phosphate dehydrogenase [NAD(+)], cytoplasmic (GPD1)
2. Isododecanoyl-CoA + Glycerol 3-phosphate => Coenzyme A + LPA(i-12:0/0:0); catalyst: Glycerol-3-phosphate acyltransferase 1, mitochondrial (GPAM)
3. LPA(i-12:0/0:0) + Anteisoheptadecanoyl-CoA => Coenzyme A + PA(i-12:0/a-17:0); catalyst: 1-acyl-sn-glycerol-3-phosphate acyltransferase epsilon (AGPAT5)
4. Cytidine triphosphate + PA(i-12:0/a-17:0) => CDP-DG(i-12:0/a-17:0) + Pyrophosphate; catalyst: Phosphatidate cytidylyltransferase 2 (CDS2); EC 2.7.7.41
5. CDP-DG(i-12:0/a-17:0) + Glycerol 3-phosphate => Cytidine monophosphate + PGP(i-12:0/a-17:0); catalyst: CDP-diacylglycerol--glycerol-3-phosphate 3-phosphatidyltransferase, mitochondrial (PGS1); EC 2.7.8.5
6. Water + PGP(i-12:0/a-17:0) => Phosphate + PG(i-12:0/a-17:0); catalyst: Phosphatidylglycerophosphatase and protein-tyrosine phosphatase 1 (PTPMT1)
7. CDP-DG(i-19:0/i-12:0) + PG(i-12:0/a-17:0) => Cytidine monophosphate + CL(i-12:0/a-17:0/i-19:0/i-12:0); catalyst: Cardiolipin synthase (CRLS1)

## Linked pathways
Glycolysis via Dihydroxyacetone phosphate

## References
PMID 16678169, PMID 21173190, PMID 22409430, PMID 18238778, PMID 16460752, PMID 24549054, PMID 7772607, PMID 14702039, PMID 17974005